Soybean_GSMM (LucianaMartins26/DielModels): hispidol and hispidol 4'-O-beta-D-glucoside biosynthesis
Organism: an organism or community that the file does not name
4 reactions and 14 genes.
The model file names no subsystems; reactions are grouped by the subsystem or pathway that their identifiers have in BiGG, VMH, KEGG or MetaCyc, so a group may be only a fragment of its pathway.

- isoliquiritigenin + 2 hydrogen peroxide → phenoxy radical VI + 2 H2O in the cytosol. RXN-11083, no gene assigned.
- phenoxy radical VI + H2O → phenoxy radical VIII + hydrogen peroxide in the cytosol. RXN-11085, encoded by GN7V-52292 or GN7V-52145 or GN7V-45807 or GN7V-57790 or GN7V-61883 or GN7V-49772 or GN7V-55284 or GN7V-43192 or GN7V-48298 or GN7V-54066 or GN7V-58161 or GN7V-52539 or GN7V-46463 or GN7V-61818.
- phenoxy radical VIII → hispidol + H2O in the cytosol. RXN-11087, no gene assigned.
- phenoxy radical VII ⇌ quinol vinyl ether in the cytosol. RXN-11086, no gene assigned.